model_aferrooxidans_tese (ruirnunes/MicrobialCommunity): Pyruvate metabolism
Organism: an organism or community that the file does not name
19 reactions and 24 genes.

reaction | equation | compartment | EC | gene rule | PMID
Acetaldehyde + NAD+ + H2O => Acetate + NADH + H+ | NAD+ + H2O + Acetaldehyde => Acetate + NADH + H+ | cytoplasmic | 1.2.1.5, 1.2.1.3 | Afer_0265 | -
ATP + Acetate + CoA <=> ADP + Acetyl-CoA + Orthophosphate | Acetate + CoA + ATP <=> ADP + Orthophosphate + Acetyl-CoA | cytoplasmic | 6.2.1.13 | Afer_1200 | -
Acetyl-CoA + 3-Methyl-2-oxobutanoic acid + H2O => alpha-Isopropylmalate + CoA | H2O + 3-Methyl-2-oxobutanoic acid + Acetyl-CoA => CoA + alpha-Isopropylmalate | cytoplasmic | 2.3.3.13 | Afer_1529 | -
2 Acetyl-CoA <=> CoA + Acetoacetyl-CoA | 2 Acetyl-CoA <=> Acetoacetyl-CoA + CoA | cytoplasmic | 2.3.1.9, 2.3.1.16 | Afer_0106 | -
Acetyl-CoA + H2O => CoA + Acetate | H2O + Acetyl-CoA => Acetate + CoA | cytoplasmic | 3.1.2.1 | Afer_1834 | -
ATP + Acetate <=> Diphosphate + Acetyl adenylate | Acetate + ATP <=> Diphosphate + Acetyl adenylate | cytoplasmic | 6.2.1.1 | Afer_1149 or Afer_1641 or Afer_1286 | -
Acetyl adenylate + CoA => AMP + Acetyl-CoA | CoA + Acetyl adenylate => AMP + Acetyl-CoA | cytoplasmic | 6.2.1.1 | Afer_1641 or Afer_1149 or Afer_1286 | -
ATP + Acetyl-CoA + HCO3- => ADP + Orthophosphate + Malonyl-CoA | ATP + HCO3- + Acetyl-CoA + H+ => ADP + Orthophosphate + Malonyl-CoA | cytoplasmic | 6.4.1.2 | Afer_0730 or Afer_1032 | -
Acetyl-CoA + H2O + Glyoxylate => (S)-Malate + CoA | Glyoxylate + H2O + Acetyl-CoA => (S)-Malate + CoA | cytoplasmic | 2.3.3.9 | - | -
(S)-Malate + NADP+ => Pyruvate + CO2 + NADPH + H+ | (S)-Malate + NADP+ => NADPH + CO2 + Pyruvate + H+ | cytoplasmic | 1.1.1.40 | Afer_1947 or Afer_0622 | -
Pyruvate + Thiamin diphosphate => 2-(alpha-Hydroxyethyl)thiamine diphosphate + CO2 | Thiamin diphosphate + Pyruvate => 2-(alpha-Hydroxyethyl)thiamine diphosphate + CO2 | cytoplasmic | 4.1.1.1, 2.2.1.6, 1.2.4.1 | Afer_0824 or Afer_0713 or Afer_1547 or Afer_1546 or Afer_0823 or Afer_1601 | -
ATP + Pyruvate + Orthophosphate <=> AMP + Phosphoenolpyruvate + Diphosphate | Orthophosphate + ATP + Pyruvate <=> Diphosphate + Phosphoenolpyruvate + AMP | cytoplasmic | 2.7.9.1 | Afer_1262 | -
H2O + CO2 + Phosphoenolpyruvate => Orthophosphate + Oxaloacetate | Phosphoenolpyruvate + CO2 + H2O => Orthophosphate + Oxaloacetate | cytoplasmic | 4.1.1.31 | Afer_0101 | -
GTP + Oxaloacetate => GDP + Phosphoenolpyruvate + CO2 | GTP + Oxaloacetate => Phosphoenolpyruvate + CO2 + GDP | cytoplasmic | 4.1.1.32 | Afer_0693 | -
ADP + Phosphoenolpyruvate => ATP + Pyruvate | ADP + Phosphoenolpyruvate => ATP + Pyruvate | cytoplasmic | 2.7.1.40 | Afer_1114 | -
ITP + Oxaloacetate <=> IDP + Phosphoenolpyruvate + CO2 | ITP + Oxaloacetate <=> Phosphoenolpyruvate + CO2 + IDP | cytoplasmic | 4.1.1.32 | Afer_0693 | -
NADH + Oxaloacetate + H+ <=> NAD+ + (S)-Malate | Oxaloacetate + NADH + H+ <=> (S)-Malate + NAD+ | cytoplasmic | 1.1.1.37 | Afer_1880 | -
(S)-Malate <=> Fumarate + H2O | (S)-Malate <=> Fumarate + H2O | cytoplasmic | 4.2.1.2 | Afer_1786 | -
Oxaloacetate => Pyruvate + CO2 | Oxaloacetate => CO2 + Pyruvate | cytoplasmic | 1.1.1.38, 1.1.1.40, 4.1.1.112 | Afer_1947 or Afer_0622 | -